Organism: Bos taurus
Category: Metabolic
Propagated by homology from PW022375

## Summary
A triglyceride (TG, triacylglycerol, TAG, or triacylglyceride) is an ester derived from glycerol and three fatty acids. Triglycerides are the main constituents of body fat in humans and other animals, as well as vegetable fat. They are also present in the blood to enable the bidirectional transference of adipose fat and blood glucose from the liver, and are a major component of human skin oils (Wikipedia). De novo biosynthesis of triglycerides is also known as the phosphatidic acid pathway, and it is mainly associated with the liver and adipose tissue. All membrane-localized enzymes are coloured dark green in the image. First, dihydroxyacetone phosphate (or glycerone phosphate) from glycolysis is used by the cytosolic enzyme glycerol-3-phosphate dehydrogenase [NAD(+)] to synthesize sn-glycerol 3-phosphate. Second, the mitochondrial outer membrane enzyme glycerol-3-phosphate acyltransferase esterifies an acyl-group to the sn-1 position of sn-glycerol 3-phosphate to form 1-acyl-sn-glycerol 3-phosphate (lysophosphatidic acid or LPA). The next three steps are localized to the endoplasmic reticulum membrane. The enzyme 1-acyl-sn-glycerol-3-phosphate acyltransferase converts LPA into phosphatidic acid (1,2-diacyl-sn-glycerol 3-phosphate) by esterifying an acyl-group to the sn-2 position of the glycerol backbone. Next, magnesium-dependent phosphatidate phosphatase catalyzes the conversion of phosphatidic acid into diacylglycerol. Last, the enzyme diacylglycerol O-acyltransferase synthesizes triacylglycerol from diacylglycerol and a fatty acyl-CoA.

## Steps
1. NADH + Dihydroxyacetone phosphate + Hydrogen Ion => NAD + Glycerol 3-phosphate; enzyme: Glycerol-3-phosphate dehydrogenase [NAD(+)], cytoplasmic (GPD1)
2. Palmitoleyl-CoA + Glycerol 3-phosphate => Coenzyme A + LPA(16:1(9Z)/0:0); enzyme: Dihydroxyacetone phosphate acyltransferase (GNPAT)
3. Transport: LPA(16:1(9Z)/0:0) [Mitochondrial Outer Membrane] => LPA(16:1(9Z)/0:0) [Endoplasmic Reticulum Membrane]
4. LPA(16:1(9Z)/0:0) + Docosadienoyl-CoA => Coenzyme A + PA(16:1(9Z)/22:2(13Z,16Z)); enzyme: 1-acyl-sn-glycerol-3-phosphate acyltransferase alpha (AGPAT1)
5. Water + PA(16:1(9Z)/22:2(13Z,16Z)) => DG(16:1(9Z)/22:2(13Z,16Z)/0:0) + Phosphate; enzyme: Lipin 1 (LPIN1)
6. Nervonoyl-CoA + DG(16:1(9Z)/22:2(13Z,16Z)/0:0) => Coenzyme A + TG(16:1(9Z)/22:2(13Z,16Z)/24:1(15Z)); enzyme: Diacylglycerol O-acyltransferase 1 (DGAT1)

## Linked pathways
Glycolysis via Dihydroxyacetone phosphate

## Proteins
Glycerol-3-phosphate dehydrogenase [NAD(+)], cytoplasmic (GPD1, Q5EA88); Dihydroxyacetone phosphate acyltransferase (GNPAT, A4IF87); Lipin 1 (LPIN1, E1BPE8); Diacylglycerol O-acyltransferase 1 (DGAT1, Q8MK44); 1-acyl-sn-glycerol-3-phosphate acyltransferase alpha (AGPAT1, Q95JH2)

## Metabolites
Coenzyme A; DG(16:1(9Z)/22:2(13Z,16Z)/0:0); Dihydroxyacetone phosphate; Docosadienoyl-CoA; Glycerol 3-phosphate; Hydrogen Ion; LPA(16:1(9Z)/0:0); NAD; NADH; Nervonoyl-CoA; PA(16:1(9Z)/22:2(13Z,16Z)); Palmitoleyl-CoA; Phosphate; TG(16:1(9Z)/22:2(13Z,16Z)/24:1(15Z)); Water

## References
PMID 8944226

Pathway: De Novo Triacylglycerol Biosynthesis TG(16:1(9Z)/22:2(13Z,16Z)/24:1(15Z)) (SMP0074525, PW075541)